EMBL GEMs Cronobacter sakazakii ATCC 29544: Exchange and demand reactions
Organism: Cronobacter sakazakii ATCC 29544
310 reactions.

Boundary reactions, extracellular space, both ways: (R)-Propane-1,2-diol; (S)-Propane-1,2-diol; D-Glucose; H2O; 1,4-alpha-D-glucan; 2',3'-Cyclic AMP; 2',3'-Cyclic CMP; 2',3'-Cyclic GMP; 2',3'-Cyclic UMP; Meso-2,6-Diaminoheptanedioate; H+; 2 Hydroxymethyl phenol; 2-Phosphoglycolate; 3,4-Dihydroxybenzoate; 3,4-Dihydroxyphenylacetaldehyde; L-Leucine; 3'-AMP; 3'-cmp; 3'-GMP; 3 Hydroxyphenylacetic acid; 3-Hydroxypropanoate; L-alanine-D-glutamate-meso-2,6-diaminoheptanedioate; 3'-UMP; 4-Hydroxybenzoate; 4-Hydroxyphenylacetaldehyde; L-Alanine; Chloride; L-alanine-D-glutamate-meso-2,6-diaminoheptanedioate-D-alanine; L-Arabinose; Alpha-L-Arabinan (3 subunits); 4-Aminobutanoate; Acetoacetate; Acetaldehyde; N-Acetyl-D-galactosamine 1-phosphate; N-Acetyl-D-glucosamine 1-phosphate; N-Acetyl-D-glucosamine; Acetate; Choline; N-Acetyl-D-mannosamine; N-Acetylneuraminate; Phosphate; O-Acetyl-L-serine; Adenosine; Inosine; Ammonium; Adenine; Agmatine; 2-Oxoglutarate; L-Malate; D-Alanyl-D-alanine; L-Asparagine; L-Cysteine; D-Alanine; L-Glutamine; Glycine; L-Serine; L-Threonine; L-Arginine; Allantoin; AMP; Cys-Gly; Maltose; Maltotriose; N-Acetyl-D-glucosamine(anhydrous)N-Acetylmuramic acid; D Arabinose; Fe3+; Arbutin; L-Lysine; Ornithine; L-Aspartate; L-Phenylalanine; Arsenite; Arsenate; Potassium; L-Proline; Beta-Alanine; Cellobiose; Methanol; Alpha Methyl D glucoside; Beta Methylglucoside; Butanol; Butanesulfonate; Butyrate (n-C4:0); Calcium; 1,5-Diaminopentane; N,N'-diacetylchitobiose; Citrate; Magnesium; Mn2+; Co2+; Zinc; Succinate; Formate; Cold adapted KDO(2)-lipid (A); Oxalate; CMP; CO2; Core oligosaccharide lipid A; Core oligosaccharide lipid A diphosphate; L-Carnitine; Cytosine; Cu2+; Cu+; Hydrogen cyanide; Cyanate; O2; D-Cysteine; L-Glutamate; Cytidine; Diacetyl; Deoxyadenosine; Deoxyinosine; DAMP; Decanoate (n-C10:0); DCMP; Deoxycytidine; Dodecanoate (n-C12:0); 2-Dehydro-3-deoxy-D-gluconate; DGMP; Deoxyguanosine; DIMP; D-Lactate; Dimethyl sulfide; Dimethyl sulfoxide; Dopamine; D-Serine; DTMP; DUMP; Deoxyuridine; 1-deoxy-D-xylulose; (enterobacterial common antigen)x4 core oligosaccharide lipid A; Phosphoethanolamine KDO(2)-lipid (A); D-Galacturonate; Hexadecanoate (n-C16:0); Hexadecenoate (n-C16:1); Octadecanoate (n-C18:0); Octadecenoate (n-C18:1); Tetradecanoate (n-C14:0); Ethanolamine; Ethanesulfonate; Ethanol; H2; D-Fructose 6-phosphate; Formaldehyde; Fe2+; Fe(III)dicitrate; Enterochelin; Fe-enterobactin; Ferroxamine; Ferroxamine minus Fe(3).
Boundary reactions, extracellular space, both ways: D-Fructose; Fructoselysine; D-Fructuronate; L-Fucose; Fumarate; D-Glucose 1-phosphate; Sn-Glycero-3-phosphocholine; Sn-Glycero-3-phosphoethanolamine; Glycerophosphoglycerol; Sn-Glycero-3-phospho-1-inositol; Glycerophosphoserine; Alpha-D-Galactose 1-phosphate; D-Galactose; Beta D-Galactose; D-Galactonate; D-Galactarate; Galactitol; D-Glucosamine 6-phosphate; D-Glucosamine; GDP; Reduced glutathione; D-Gluconate; D-Glucarate; D-Glucuronate 1-phosphate; D-Glucuronate; Beta-1,3/1,4-glucan (Barley, n=6, Glc beta1->3,4 Glc); Beta-1,3/1,4-glucan (Barley, n=4, Glc beta1->3,4 Glc); Glycerol 3-phosphate; D-Glyceraldehyde; Glycine betaine; Glycerol 2-phosphate; (R)-Glycerate; Glycolate; Glycerol; GMP; Guanosine; Hydrogen peroxide; GTP; Guanine; Hydrogen sulfide; L-Histidine; L-Homoserine; 4-Hydroxyphenylacetate; Hydroquinone; Hypoxanthine; Hexanoate (n-C6:0); Taurine; L-Isoleucine; IMP; Indole; Myo-Inositol; Isethionic acid; KDO(2)-lipid IV(A); Alpha L Arabinan; Lactose; L-alanine-D-glutamate; L-alanine-L-glutamate; KDO(2)-lipid (A); Hepta-acylated core oligosaccharide lipid A (E. coli); Hepta-acylated KDO(2)-lipid (A); Lipoate; L-Lactate; Laminaribiose; L-Lyxose; D-Malate; Maltoheptaose; Maltohexaose; Maltopentaose; Maltotetraose; D-Mannose 6-phosphate; D-Mannose; 2(alpha-D-Mannosyl)-D-glycerate; Mannotetraose; Melibiose; L-Methionine; L-methionine-R-sulfoxide; S-Methyl-L-methionine; D-Mannitol; Molybdate; Methanesulfonate; Nitrous oxide; Nicotinate; NMN; Nitrite; UMP; N Ribosylnicotinamide C11H15N2O5; Nitrate; Nitric oxide; Uridine; Oxaloacetate; Octanoate (n-C8:0); Orotate; Phenylacetaldehyde; Phenylacetic acid; (R)-Pantothenate; Propanal; Propionate (n-C3:0); Phenylpropanoate; L-Prolinylglycine; Psicoselysine; Putrescine; Pyruvate; Quinate; UDPglucose; Sulfate; Urate; L-Tryptophan; L-Tyrosine; L-Valine; Alpha-D-Ribose 5-phosphate; Raffinose; Spermidine; Thiocyanate; UDPgalactose; Urea; D-Ribose; L-Rhamnose; Salmochelin-S4-Fe-III; Salmochelin-S4; Salicin; D-Sorbitol; Shikimate; Sulfite; Sulfur; Sucrose; Sulfoacetate; D-Tagatose; D-tartrate; L-tartrate; Tetrathionate; Thiamin; Thymidine; L-Threonine O-3-phosphate; Trimethylamine; Trimethylamine N-oxide; Toluene; Trehalose; Thiosulfate; Tetradecenoate (n-C14:1); Tyramine; Phosphotyrosine; UDP-N-acetyl-D-glucosamine; UDP-N-acetyl-D-galactosamine; UDP-D-glucuronate; Uracil; Xanthine; Xanthosine 5'-phosphate; Xanthosine; Xylotriose; D-Xylose.
Boundary reactions, extracellular space, both ways: Xylobiose.
Boundary reactions, cytosol, leaves the system: 2-Octaprenyl-6-hydroxyphenol; P-Cresol; 4-Hydroxy-benzyl alcohol; 5'-deoxyribose; Bis-molybdopterin guanine dinucleotide; Heme O; 4-hydroxy-5-methyl-3(2H)-furanone; Lipoate (protein bound); Siroheme.